# De Novo Triacylglycerol Biosynthesis TG(20:0/22:5(7Z,10Z,13Z,16Z,19Z)/14:1(9Z)) (SMP0153012)

Organism: Bos taurus
Category: Metabolite Pathway / Metabolic
Propagated by homology from SMP0019435

## Reactions among these elements
1. Dihydroxyacetone phosphate + NADH => Glycerol 3-phosphate + NAD; catalyst: Glycerol-3-phosphate dehydrogenase [NAD(+)], cytoplasmic (GPD1)
2. Eicosanoyl-CoA + Glycerol 3-phosphate => Coenzyme A + LysoPA(20:0/0:0); catalyst: Glycerol-3-phosphate acyltransferase (GNPAT)
3. LysoPA(20:0/0:0) + Clupanodonoyl-CoA => Coenzyme A + PA(20:0/22:5(7Z,10Z,13Z,16Z,19Z)); catalyst: 1-Acyl-sn-glycerol-3-phosphate acyltransferase (AGPAT1)
4. PA(20:0/22:5(7Z,10Z,13Z,16Z,19Z)) + Water => DG(20:0/22:5(7Z,10Z,13Z,16Z,19Z)/0:0) + Phosphate; catalyst: Phosphatidate phosphatase
5. DG(20:0/22:5(7Z,10Z,13Z,16Z,19Z)/0:0) + Myristoleoyl-CoA => TG(20:0/22:5(7Z,10Z,13Z,16Z,19Z)/14:1(9Z)) + Coenzyme A; catalyst: Diacylglycerol O-acyltransferase

## Proteins
Glycerol-3-phosphate dehydrogenase [NAD(+)], cytoplasmic (GPD1, Q5EA88)

## Metabolites
Clupanodonoyl-CoA; Coenzyme A; DG(20:0/22:5(7Z,10Z,13Z,16Z,19Z)/0:0); Dihydroxyacetone phosphate; Eicosanoyl-CoA; Glycerol 3-phosphate; Hydrogen Ion; LysoPA(20:0/0:0); Myristoleoyl-CoA; NAD; NADH; PA(20:0/22:5(7Z,10Z,13Z,16Z,19Z)); Phosphate; TG(20:0/22:5(7Z,10Z,13Z,16Z,19Z)/14:1(9Z)); Water

## Summary
A triglyceride (TG, triacylglycerol, TAG, or triacylglyceride) is an ester derived from glycerol and three fatty acids. Triglycerides are the main constituents of body fat in humans and other animals, as well as vegetable fat. They are also present in the blood to enable the bidirectional transference of adipose fat and blood glucose from the liver, and are a major component of human skin oils. (Wikipedia) De novo biosynthesis of triglycerides is also known as the phosphatidic acid pathway, and it is mainly associated with the liver and adipose tissue. All membrane-localized enzymes are coloured dark green in the image. First, dihydroxyacetone phosphate (or glycerone phosphate) from glycolysis is used by the cytosolic enzyme glycerol-3-phosphate dehydrogenase [NAD(+)] to synthesize sn-glycerol 3-phosphate. Second, the mitochondrial outer membrane enzyme glycerol-3-phosphate acyltransferase esterifies an acyl-group to the sn-1 position of sn-glycerol 3-phosphate to form 1-acyl-sn-glycerol 3-phosphate (lysophosphatidic acid or LPA). The next three steps are localized to the endoplasmic reticulum membrane. The enzyme 1-acyl-sn-glycerol-3-phosphate acyltransferase converts LPA into phosphatidic acid (1,2-diacyl-sn-glycerol 3-phosphate) by esterifying an acyl-group to the sn-2 position of the glycerol backbone. Next, magnesium-dependent phosphatidate phosphatase catalyzes the conversion of phosphatidic acid into diacylglycerol. Last, the enzyme diacylglycerol O-acyltransferase synthesizes triacylglycerol from diacylglycerol and a fatty acyl-CoA.

## References
PMID 16305752, PMID 16276094, PMID 11860120, PMID 19393038, PMID 11827942, PMID 12077321